Benzoate degradation in Lactococcus garvieae 21881
Subsystem of AGORA2 Lactococcus garvieae 21881, a genome-scale metabolic model of Lactococcus garvieae 21881, version 2.01. It holds 3 reactions and 3 genes.
Reactions are grouped by the subsystem they have in other AGORA2 strains.

1. 4-oxalocrotonate tautomerase, EC 5.3.2.6
   2-Hydroxymuconate ⇌ 4-Oxalocrotonate  (cytoplasm)
   Genes: I6G86_RS04370 [WP_014025285.1] or LG21881_RS0102290

2. 4-Oxalocrotonate decarboxylase
   H2O + H+ + 4-Oxalocrotonate ⇌ 4-Hydroxy-2-oxopentanoate + CO2  (cytoplasm)
   Genes: WP_019292501.1

3. 4-hydroxy-3-polyprenylbenzoate carboxy-lyase
   2-Polyprenylphenol + CO2 ⇌ 4-Hydroxy-3-polyprenylbenzoate + H+  (cytoplasm)
   Genes: WP_019292501.1